One subsystem of Path2Models BMID000000141021, a genome-scale metabolic model of Borrelia afzelii (strain PKo): 3 reactions and 2 genes.
The model assigns no subsystems; reactions are grouped by the KEGG pathway of their KEGG reaction, so a group may be only a fragment of its pathway. Arrows are two-way because the pipeline did not curate directions.

1. Carbamoyl-phosphate:L-ornithine carbamoyltransferase, EC 2.1.3.3
   H(+) + L-citrulline zwitterion + phosphate <-> L-ornithinium(1+) + carbamoyl phosphate(2-)  (intracellular)
   Genes: BAPKO_0897

2. L-Arginine iminohydrolase, EC 3.5.3.15, 3.5.3.6
   H2O + L-argininium(1+) <-> NH4(+) + L-citrulline zwitterion  (intracellular)
   Genes: BAPKO_0896

3. L-Arginine,NADPH:oxygen oxidoreductase (nitric-oxide-forming), EC 1.14.13.165, 1.14.13.39
   4 H2O + 2 L-citrulline zwitterion + 2 nitric oxide + 3 NADP(+) <-> H(+) + 4 dioxygen + 3 NADPH + 2 L-argininium(1+)  (intracellular)
   Genes: BAPKO_0896

Genes: BAPKO_0897, BAPKO_0896

Subsystem: Arginine and proline metabolism